GCA_000018045.1 (dienerlab/2026_strain_course): NAD de novo biosynthesis IV (anaerobic)
Organism: an organism or community that the file does not name
5 reactions and 5 genes.

- ATP + Nicotinamide ribonucleotide <-> PPi + NAD in the cytosol. ATP:nicotinamide-nucleotide adenylyltransferase (EC 2.7.7.1), encoded by CP000822_1_2076 or CP000822_1_2828.
- Iminoaspartate + Glycerone-phosphate -> 2 H2O + Phosphate + Quinolinate in the cytosol. glycerone phosphate:iminosuccinate alkyltransferase (cyclizing) (EC 2.5.1.72), encoded by CP000822_1_1981.
- H+ + PRPP + Quinolinate -> PPi + CO2 + Nicotinate ribonucleotide in the cytosol. Nicotinate-nucleotide:pyrophosphate phosphoribosyltransferase (carboxylating) (EC 2.4.2.19), encoded by CP000822_1_2717.
- ATP + Nicotinate ribonucleotide <-> PPi + Deamido-NAD in the cytosol. ATP:nicotinamide-nucleotide adenylyltransferase (EC 2.7.7.1), encoded by CP000822_1_2076 or CP000822_1_2828.
- NH3 + ATP + Deamido-NAD -> PPi + 2 H+ + NAD + AMP in the cytosol. deamido-NAD+:ammonia ligase (AMP-forming) (EC 6.3.1.5), encoded by CP000822_1_1469.